One subsystem of 861450.3 (emmamglass/ProbioticsAndWomensHealth), a genome-scale metabolic model of Megasphaera geminata F0357: 5 reactions and 17 genes.
The model file names no subsystems; reactions are grouped by the subsystem or pathway that their identifiers have in BiGG, VMH, KEGG or MetaCyc, so a group may be only a fragment of its pathway.
Identifiers like mvn:Mevan_1152 are KEGG genes, often of other species, which seem to stand in for this genome's matching genes.

1. reduced ferredoxin:dinitrogen oxidoreductase (ATP-hydrolysing), EC 1.18.6.1
   N2 + 16 H2O + 16 ATP + 8 Reducedferredoxin <-> H2 + 16 ADP + 16 Phosphate + 2 NH3 + 6 H+ + 8 Oxidizedferredoxin  (cytosol)
   Genes: mvn:Mevan_1152 or puf:UFO1_2825 or geo:Geob_2467 or hals:D7D81_06080 or med:MELS_0454 or med:MELS_0445

2. Ferredoxin--Nitrite Reductase, EC 1.7.7.1
   7 H+ + Nitrite + 6 Reducedferredoxin <-> 2 H2O + NH3 + 6 Oxidizedferredoxin  (cytosol)
   Genes: afn:Acfer_1737

3. ATP:carbamate phosphotransferase, EC 2.7.2.2
   Carbamate + ATP <-> ADP + Carbamoylphosphate  (cytosol)
   Genes: cct:CC1_06430 or meg:DKB62_05565 or csci:HDCHBGLK_01948 or meg:DKB62_05570 or haxi:HAALTHF_04080n or hsd:SD1D_2377

4. Hydroxylamine Reductase (Nadh), EC 1.7.1.10, 1.7.99.1
   Hydroxylamine + NADH + 2 H+ -> H2O + NAD + NH3  (cytosol)
   Genes: meg:DKB62_08370 or tphg:FUT81_14570 or cbac:JI75_07490

5. ethylnitronate:oxygen 2-oxidoreductase (nitrite-forming), EC 1.13.12.16
   Ethylnitronate + O2 + H+ + FMNH2 <-> Nitrite + H2O + FMN + Acetaldehyde  (cytosol)
   Genes: med:MELS_0068

Subsystem: Nitrogen metabolism